Geobacter sulfurreducens PCA (Dengtongchu/Genome-metabolic-model): Methionine Metabolism
Organism: Geobacter sulfurreducens PCA
12 reactions and 16 genes.
The model file names no subsystems; reactions are grouped by the subsystem or pathway that their identifiers have in BiGG, VMH, KEGG or MetaCyc, so a group may be only a fragment of its pathway.

reaction | equation | compartment | EC | gene rule | PMID
CYSTL: Cystathionine b-lyase | L-Cystathionine + H2O -> L-Homocysteine + Ammonium + Pyruvate | cytosol | 4.4.1.8 | AAR34271_1 or AAR34272_1 | -
AHCi: Adenosylhomocysteinase | S-Adenosyl-L-homocysteine + H2O <-> Adenosine + L-Homocysteine | cytosol | 3.3.1.1 | AAR35251_1 | -
HCYSMT: Homocysteine S-methyltransferase | S-Adenosyl-L-methionine + L-Homocysteine -> S-Adenosyl-L-homocysteine + H+ + L-Methionine | cytosol | 2.1.1.10 | AAR34703_1 or AAR36468_1 | -
CYTOM: Cytosine 5 methyltransferase | S-Adenosyl-L-methionine + Cytosine <-> 5-Methylcytosine + S-Adenosyl-L-homocysteine + H+ | cytosol | 2.1.1.37 | - | -
METAT: Methionine adenosyltransferase | ATP + H2O + L-Methionine -> S-Adenosyl-L-methionine + Phosphate + Diphosphate | cytosol | 2.5.1.6 | AAR34245_1 or AAR35256_1 | -
METOX1s: Methionine oxidation (spontaneous) | Hydrogen peroxide + L-Methionine -> H2O + L-Methionine Sulfoxide | cytosol | - | none (spontaneous) | -
METSOXR1: L-methionine-S-oxide reductase | L-Methionine Sulfoxide + Reduced thioredoxin -> H2O + L-Methionine + Oxidized thioredoxin | cytosol | 1.8.4.13, 1.8.4.14 | AAR35824_1 or AAR36552_1 or AAR36671_1 or AAR36836_1 | -
METOX2s: Methionine oxidation 2 (spontaneous) | Hydrogen peroxide + L-Methionine -> H2O + L-methionine-R-sulfoxide | cytosol | - | none (spontaneous) | -
METSOXR2: L-methionine-R-sulfoxide reductase | L-methionine-R-sulfoxide + Reduced thioredoxin -> H2O + L-Methionine + Oxidized thioredoxin | cytosol | 1.8.4.14 | AAR35824_1 or AAR36671_1 or AAR36836_1 or (AAR35824_1 and AAR36671_1) or (AAR35824_1 and AAR36836_1) | -
METS: Methionine synthase | 5-Methyltetrahydrofolate + L-Homocysteine -> H+ + L-Methionine + 5,6,7,8-Tetrahydrofolate | cytosol | 2.1.1.13 | AAR35760_1 or AAR36313_1 | -
HSERTA: Homoserine O trans acetylase | Acetyl-CoA + L-Homoserine -> O Acetyl L homoserine + CoA | cytosol | 2.3.1.31 | AAR35835_1 | -
AHSERL2: O acetylhomoserine  thiol  lyase | O Acetyl L homoserine + Hydrogen sulfide -> Acetate + H+ + L-Homocysteine | cytosol | 2.5.1.49 | AAR34559_1 or AAR35798_1 | -